A KEGG organism pathway
Organism: Xanthomonas citri pv. citri MN11 (Prokaryotes > Bacteria > other Gammaproteobacteria > Xanthomonas)
The steps and any description are KEGG's general ones. This genome's genes are matched to them by orthology.

Reaction sequence 1:
1) Acetyl-[acyl-carrier protein] + Malonyl-[acyl-carrier protein] => Acetoacetyl-[acp]. Acetyl-[acyl-carrier protein] + Malonyl-[acyl-carrier protein] <=> Acetoacetyl-[acp] + CO2 + Acyl-carrier protein (R04355, EC 2.3.1.179, 2.3.1.41). Catalysed by 3-oxoacyl-[acyl-carrier-protein] synthase I: J163_03782, J163_04213; 3-oxoacyl-[acyl-carrier-protein] synthase II: J163_01259.
2) Acetoacetyl-[acp] => (3R)-3-Hydroxybutanoyl-[acyl-carrier protein]. (3R)-3-Hydroxybutanoyl-[acyl-carrier protein] + NADP+ <=> Acetoacetyl-[acp] + NADPH + H+ (R04533, EC 1.1.1.100). Catalysed by 3-oxoacyl-[acyl-carrier protein] reductase: J163_00195, J163_00502, J163_01257, J163_02276, J163_04218.
3) (3R)-3-Hydroxybutanoyl-[acyl-carrier protein] => But-2-enoyl-[acyl-carrier protein]. (3R)-3-Hydroxybutanoyl-[acyl-carrier protein] <=> But-2-enoyl-[acyl-carrier protein] + H2O (R04428, EC 4.2.1.59). Catalysed by 3-hydroxyacyl-[acyl-carrier protein] dehydratase / trans-2-decenoyl-[acyl-carrier protein] isomerase: J163_03781; 3-hydroxyacyl-[acyl-carrier-protein] dehydratase: J163_01552.
4) But-2-enoyl-[acyl-carrier protein] => Butyryl-[acp]. Butyryl-[acp] + NAD+ <=> But-2-enoyl-[acyl-carrier protein] + NADH + H+ (R04429, EC 1.3.1.9). Catalysed by enoyl-[acyl-carrier protein] reductase / trans-2-enoyl-CoA reductase (NAD+): J163_00253.
5) Butyryl-[acp] + Malonyl-[acyl-carrier protein] => 3-Oxohexanoyl-[acp]. Butyryl-[acp] + Malonyl-[acyl-carrier protein] <=> 3-Oxohexanoyl-[acp] + CO2 + Acyl-carrier protein (R04952, EC 2.3.1.179, 2.3.1.41). Catalysed by 3-oxoacyl-[acyl-carrier-protein] synthase I: J163_03782, J163_04213; 3-oxoacyl-[acyl-carrier-protein] synthase II: J163_01259.
6) 3-Oxohexanoyl-[acp] => (3R)-3-Hydroxyhexanoyl-[acyl-carrier protein]. (3R)-3-Hydroxyhexanoyl-[acyl-carrier protein] + NADP+ <=> 3-Oxohexanoyl-[acp] + NADPH + H+ (R04953, EC 1.1.1.100). Catalysed by 3-oxoacyl-[acyl-carrier protein] reductase: J163_00195, J163_00502, J163_01257, J163_02276, J163_04218.
7) (3R)-3-Hydroxyhexanoyl-[acyl-carrier protein] => trans-Hex-2-enoyl-[acp]. (3R)-3-Hydroxyhexanoyl-[acyl-carrier protein] <=> trans-Hex-2-enoyl-[acp] + H2O (R04954, EC 4.2.1.59). Catalysed by 3-hydroxyacyl-[acyl-carrier protein] dehydratase / trans-2-decenoyl-[acyl-carrier protein] isomerase: J163_03781; 3-hydroxyacyl-[acyl-carrier-protein] dehydratase: J163_01552.
8) trans-Hex-2-enoyl-[acp] => Hexanoyl-[acp]. Hexanoyl-[acp] + NAD+ <=> trans-Hex-2-enoyl-[acp] + NADH + H+ (R04955, EC 1.3.1.9). Catalysed by enoyl-[acyl-carrier protein] reductase / trans-2-enoyl-CoA reductase (NAD+): J163_00253.
9) Hexanoyl-[acp] + Malonyl-[acyl-carrier protein] => 3-Oxooctanoyl-[acp]. Hexanoyl-[acp] + Malonyl-[acyl-carrier protein] <=> 3-Oxooctanoyl-[acp] + CO2 + Acyl-carrier protein (R04957, EC 2.3.1.179, 2.3.1.41). Catalysed by 3-oxoacyl-[acyl-carrier-protein] synthase I: J163_03782, J163_04213; 3-oxoacyl-[acyl-carrier-protein] synthase II: J163_01259.
10) 3-Oxooctanoyl-[acp] => (3R)-3-Hydroxyoctanoyl-[acyl-carrier protein]. (3R)-3-Hydroxyoctanoyl-[acyl-carrier protein] + NADP+ <=> 3-Oxooctanoyl-[acp] + NADPH + H+ (R04536, EC 1.1.1.100). Catalysed by 3-oxoacyl-[acyl-carrier protein] reductase: J163_00195, J163_00502, J163_01257, J163_02276, J163_04218.
11) (3R)-3-Hydroxyoctanoyl-[acyl-carrier protein] => trans-Oct-2-enoyl-[acp]. (3R)-3-Hydroxyoctanoyl-[acyl-carrier protein] <=> trans-Oct-2-enoyl-[acp] + H2O (R04537, EC 4.2.1.59). Catalysed by 3-hydroxyacyl-[acyl-carrier protein] dehydratase / trans-2-decenoyl-[acyl-carrier protein] isomerase: J163_03781; 3-hydroxyacyl-[acyl-carrier-protein] dehydratase: J163_01552.
12) trans-Oct-2-enoyl-[acp] => Octanoyl-[acp]. Octanoyl-[acp] + NAD+ <=> trans-Oct-2-enoyl-[acp] + NADH + H+ (R04958, EC 1.3.1.9). Catalysed by enoyl-[acyl-carrier protein] reductase / trans-2-enoyl-CoA reductase (NAD+): J163_00253.
13) Octanoyl-[acp] + Malonyl-[acyl-carrier protein] => 3-Oxodecanoyl-[acp]. Octanoyl-[acp] + Malonyl-[acyl-carrier protein] <=> 3-Oxodecanoyl-[acp] + CO2 + Acyl-carrier protein (R04960, EC 2.3.1.179, 2.3.1.41). Catalysed by 3-oxoacyl-[acyl-carrier-protein] synthase I: J163_03782, J163_04213; 3-oxoacyl-[acyl-carrier-protein] synthase II: J163_01259.
14) 3-Oxodecanoyl-[acp] => (3R)-3-Hydroxydecanoyl-[acyl-carrier protein]. (3R)-3-Hydroxydecanoyl-[acyl-carrier protein] + NADP+ <=> 3-Oxodecanoyl-[acp] + NADPH (R04534, EC 1.1.1.100). Catalysed by 3-oxoacyl-[acyl-carrier protein] reductase: J163_00195, J163_00502, J163_01257, J163_02276, J163_04218.
15) (3R)-3-Hydroxydecanoyl-[acyl-carrier protein] => trans-Dec-2-enoyl-[acp]. (3R)-3-Hydroxydecanoyl-[acyl-carrier protein] <=> trans-Dec-2-enoyl-[acp] + H2O (R04535, EC 4.2.1.59). Catalysed by 3-hydroxyacyl-[acyl-carrier protein] dehydratase / trans-2-decenoyl-[acyl-carrier protein] isomerase: J163_03781; 3-hydroxyacyl-[acyl-carrier-protein] dehydratase: J163_01552.
16) trans-Dec-2-enoyl-[acp] => Decanoyl-[acp]. Decanoyl-[acp] + NAD+ <=> trans-Dec-2-enoyl-[acp] + NADH + H+ (R04961, EC 1.3.1.9). Catalysed by enoyl-[acyl-carrier protein] reductase / trans-2-enoyl-CoA reductase (NAD+): J163_00253.
17) Decanoyl-[acp] + Malonyl-[acyl-carrier protein] => 3-Oxododecanoyl-[acp]. Decanoyl-[acp] + Malonyl-[acyl-carrier protein] <=> 3-Oxododecanoyl-[acp] + CO2 + Acyl-carrier protein (R04963, EC 2.3.1.179, 2.3.1.41). Catalysed by 3-oxoacyl-[acyl-carrier-protein] synthase I: J163_03782, J163_04213; 3-oxoacyl-[acyl-carrier-protein] synthase II: J163_01259.
18) 3-Oxododecanoyl-[acp] => (3R)-3-Hydroxydodecanoyl-[acyl-carrier protein]. (3R)-3-Hydroxydodecanoyl-[acyl-carrier protein] + NADP+ <=> 3-Oxododecanoyl-[acp] + NADPH + H+ (R04964, EC 1.1.1.100). Catalysed by 3-oxoacyl-[acyl-carrier protein] reductase: J163_00195, J163_00502, J163_01257, J163_02276, J163_04218.
19) (3R)-3-Hydroxydodecanoyl-[acyl-carrier protein] => trans-Dodec-2-enoyl-[acp]. (3R)-3-Hydroxydodecanoyl-[acyl-carrier protein] <=> trans-Dodec-2-enoyl-[acp] + H2O (R04965, EC 4.2.1.59). Catalysed by 3-hydroxyacyl-[acyl-carrier protein] dehydratase / trans-2-decenoyl-[acyl-carrier protein] isomerase: J163_03781; 3-hydroxyacyl-[acyl-carrier-protein] dehydratase: J163_01552.
20) trans-Dodec-2-enoyl-[acp] => Dodecanoyl-[acyl-carrier protein]. Dodecanoyl-[acyl-carrier protein] + NAD+ <=> trans-Dodec-2-enoyl-[acp] + NADH + H+ (R04724, EC 1.3.1.9). Catalysed by enoyl-[acyl-carrier protein] reductase / trans-2-enoyl-CoA reductase (NAD+): J163_00253.
21) Dodecanoyl-[acyl-carrier protein] + Malonyl-[acyl-carrier protein] => 3-Oxotetradecanoyl-[acp]. Dodecanoyl-[acyl-carrier protein] + Malonyl-[acyl-carrier protein] <=> 3-Oxotetradecanoyl-[acp] + CO2 + Acyl-carrier protein (R04726, EC 2.3.1.179, 2.3.1.41). Catalysed by 3-oxoacyl-[acyl-carrier-protein] synthase I: J163_03782, J163_04213; 3-oxoacyl-[acyl-carrier-protein] synthase II: J163_01259.
22) 3-Oxotetradecanoyl-[acp] => (3R)-3-Hydroxytetradecanoyl-[acyl-carrier protein]. (3R)-3-Hydroxytetradecanoyl-[acyl-carrier protein] + NADP+ <=> 3-Oxotetradecanoyl-[acp] + NADPH + H+ (R04566, EC 1.1.1.100). Catalysed by 3-oxoacyl-[acyl-carrier protein] reductase: J163_00195, J163_00502, J163_01257, J163_02276, J163_04218.
23) (3R)-3-Hydroxytetradecanoyl-[acyl-carrier protein] => trans-Tetradec-2-enoyl-[acp]. (3R)-3-Hydroxytetradecanoyl-[acyl-carrier protein] <=> trans-Tetradec-2-enoyl-[acp] + H2O (R04568, EC 4.2.1.59). Catalysed by 3-hydroxyacyl-[acyl-carrier protein] dehydratase / trans-2-decenoyl-[acyl-carrier protein] isomerase: J163_03781; 3-hydroxyacyl-[acyl-carrier-protein] dehydratase: J163_01552.
24) trans-Tetradec-2-enoyl-[acp] => Tetradecanoyl-[acp]. Tetradecanoyl-[acp] + NAD+ <=> trans-Tetradec-2-enoyl-[acp] + NADH + H+ (R04966, EC 1.3.1.9). Catalysed by enoyl-[acyl-carrier protein] reductase / trans-2-enoyl-CoA reductase (NAD+): J163_00253.
25) Tetradecanoyl-[acp] + Malonyl-[acyl-carrier protein] => 3-Oxohexadecanoyl-[acp]. Tetradecanoyl-[acp] + Malonyl-[acyl-carrier protein] <=> 3-Oxohexadecanoyl-[acp] + CO2 + Acyl-carrier protein (R04968, EC 2.3.1.179, 2.3.1.41). Catalysed by 3-oxoacyl-[acyl-carrier-protein] synthase I: J163_03782, J163_04213; 3-oxoacyl-[acyl-carrier-protein] synthase II: J163_01259.
26) 3-Oxohexadecanoyl-[acp] => (3R)-3-Hydroxypalmitoyl-[acyl-carrier protein]. (3R)-3-Hydroxypalmitoyl-[acyl-carrier protein] + NADP+ <=> 3-Oxohexadecanoyl-[acp] + NADPH + H+ (R04543, EC 1.1.1.100). Catalysed by 3-oxoacyl-[acyl-carrier protein] reductase: J163_00195, J163_00502, J163_01257, J163_02276, J163_04218.
27) (3R)-3-Hydroxypalmitoyl-[acyl-carrier protein] => trans-Hexadec-2-enoyl-[acp]. (3R)-3-Hydroxypalmitoyl-[acyl-carrier protein] <=> trans-Hexadec-2-enoyl-[acp] + H2O (R04544, EC 4.2.1.59). Catalysed by 3-hydroxyacyl-[acyl-carrier protein] dehydratase / trans-2-decenoyl-[acyl-carrier protein] isomerase: J163_03781; 3-hydroxyacyl-[acyl-carrier-protein] dehydratase: J163_01552.
28) trans-Hexadec-2-enoyl-[acp] => Hexadecanoyl-[acp]. Hexadecanoyl-[acp] + NAD+ <=> trans-Hexadec-2-enoyl-[acp] + NADH + H+ (R04969, EC 1.3.1.9). Catalysed by enoyl-[acyl-carrier protein] reductase / trans-2-enoyl-CoA reductase (NAD+): J163_00253.

Reaction sequence 2:
1) Palmitoyl-CoA => trans-Hexadec-2-enoyl-CoA. Palmitoyl-CoA + FAD <=> trans-Hexadec-2-enoyl-CoA + FADH2 (R01279, EC 1.3.99.-). Catalysed by acyl-CoA dehydrogenase: J163_03216.
2) trans-Hexadec-2-enoyl-CoA <=> (S)-3-Hydroxyhexadecanoyl-CoA. (S)-3-Hydroxyhexadecanoyl-CoA <=> trans-Hexadec-2-enoyl-CoA + H2O (R04738, EC 4.2.1.17). Catalysed by 3-hydroxyacyl-CoA dehydrogenase / enoyl-CoA hydratase / 3-hydroxybutyryl-CoA epimerase: J163_01458.
3) (S)-3-Hydroxyhexadecanoyl-CoA <=> 3-Oxopalmitoyl-CoA. (S)-3-Hydroxyhexadecanoyl-CoA + NAD+ <=> 3-Oxopalmitoyl-CoA + NADH + H+ (R04737, EC 1.1.1.35). Catalysed by 3-hydroxyacyl-CoA dehydrogenase / enoyl-CoA hydratase / 3-hydroxybutyryl-CoA epimerase: J163_01458; 3-hydroxyacyl-CoA dehydrogenase: J163_02160.
4) 3-Oxopalmitoyl-CoA <=> Tetradecanoyl-CoA + Acetyl-CoA. Tetradecanoyl-CoA + Acetyl-CoA <=> CoA + 3-Oxopalmitoyl-CoA (R03991, EC 2.3.1.16). Catalysed by acetyl-CoA acyltransferase: J163_02159.
5) Tetradecanoyl-CoA => trans-Tetradec-2-enoyl-CoA. Tetradecanoyl-CoA + FAD <=> trans-Tetradec-2-enoyl-CoA + FADH2 (R03990, EC 1.3.99.-). Catalysed by acyl-CoA dehydrogenase: J163_03216.
6) trans-Tetradec-2-enoyl-CoA <=> (S)-3-Hydroxytetradecanoyl-CoA. (S)-3-Hydroxytetradecanoyl-CoA <=> trans-Tetradec-2-enoyl-CoA + H2O (R04740, EC 4.2.1.17). Catalysed by 3-hydroxyacyl-CoA dehydrogenase / enoyl-CoA hydratase / 3-hydroxybutyryl-CoA epimerase: J163_01458.
7) (S)-3-Hydroxytetradecanoyl-CoA <=> 3-Oxotetradecanoyl-CoA. (S)-3-Hydroxytetradecanoyl-CoA + NAD+ <=> 3-Oxotetradecanoyl-CoA + NADH (R04739, EC 1.1.1.35). Catalysed by 3-hydroxyacyl-CoA dehydrogenase / enoyl-CoA hydratase / 3-hydroxybutyryl-CoA epimerase: J163_01458; 3-hydroxyacyl-CoA dehydrogenase: J163_02160.
8) 3-Oxotetradecanoyl-CoA <=> Lauroyl-CoA + Acetyl-CoA. Lauroyl-CoA + Acetyl-CoA <=> CoA + 3-Oxotetradecanoyl-CoA (R03858, EC 2.3.1.16). Catalysed by acetyl-CoA acyltransferase: J163_02159.
9) Lauroyl-CoA => 2-trans-Dodecenoyl-CoA. Lauroyl-CoA + FAD <=> 2-trans-Dodecenoyl-CoA + FADH2 (R03857, EC 1.3.99.-). Catalysed by acyl-CoA dehydrogenase: J163_03216.
10) 2-trans-Dodecenoyl-CoA <=> (S)-3-Hydroxydodecanoyl-CoA. (S)-3-Hydroxydodecanoyl-CoA <=> 2-trans-Dodecenoyl-CoA + H2O (R04170, EC 4.2.1.17). Catalysed by 3-hydroxyacyl-CoA dehydrogenase / enoyl-CoA hydratase / 3-hydroxybutyryl-CoA epimerase: J163_01458.
11) (S)-3-Hydroxydodecanoyl-CoA <=> 3-Oxododecanoyl-CoA. (S)-3-Hydroxydodecanoyl-CoA + NAD+ <=> 3-Oxododecanoyl-CoA + NADH + H+ (R04741, EC 1.1.1.35). Catalysed by 3-hydroxyacyl-CoA dehydrogenase / enoyl-CoA hydratase / 3-hydroxybutyryl-CoA epimerase: J163_01458; 3-hydroxyacyl-CoA dehydrogenase: J163_02160.
12) 3-Oxododecanoyl-CoA <=> Decanoyl-CoA + Acetyl-CoA. Decanoyl-CoA + Acetyl-CoA <=> CoA + 3-Oxododecanoyl-CoA (R04742, EC 2.3.1.16). Catalysed by acetyl-CoA acyltransferase: J163_02159.
13) Decanoyl-CoA => trans-Dec-2-enoyl-CoA. Decanoyl-CoA + FAD <=> trans-Dec-2-enoyl-CoA + FADH2 (R04754, EC 1.3.99.-). Catalysed by acyl-CoA dehydrogenase: J163_03216.
14) trans-Dec-2-enoyl-CoA <=> (S)-Hydroxydecanoyl-CoA. (S)-Hydroxydecanoyl-CoA <=> trans-Dec-2-enoyl-CoA + H2O (R04744, EC 4.2.1.17). Catalysed by 3-hydroxyacyl-CoA dehydrogenase / enoyl-CoA hydratase / 3-hydroxybutyryl-CoA epimerase: J163_01458.
15) (S)-Hydroxydecanoyl-CoA <=> 3-Oxodecanoyl-CoA. (S)-Hydroxydecanoyl-CoA + NAD+ <=> 3-Oxodecanoyl-CoA + NADH + H+ (R04743, EC 1.1.1.35). Catalysed by 3-hydroxyacyl-CoA dehydrogenase: J163_02160.
16) 3-Oxodecanoyl-CoA <=> Octanoyl-CoA + Acetyl-CoA. Octanoyl-CoA + Acetyl-CoA <=> CoA + 3-Oxodecanoyl-CoA (R03778, EC 2.3.1.16). Catalysed by acetyl-CoA acyltransferase: J163_02159.
17) Octanoyl-CoA => trans-Oct-2-enoyl-CoA. Octanoyl-CoA + FAD <=> trans-Oct-2-enoyl-CoA + FADH2 (R03777, EC 1.3.99.-). Catalysed by acyl-CoA dehydrogenase: J163_03216.
18) trans-Oct-2-enoyl-CoA <=> (S)-3-Hydroxyoctanoyl-CoA. (S)-3-Hydroxyoctanoyl-CoA <=> trans-Oct-2-enoyl-CoA + H2O (R04746, EC 4.2.1.17). Catalysed by 3-hydroxyacyl-CoA dehydrogenase / enoyl-CoA hydratase / 3-hydroxybutyryl-CoA epimerase: J163_01458.
19) (S)-3-Hydroxyoctanoyl-CoA <=> 3-Oxooctanoyl-CoA. (S)-3-Hydroxyoctanoyl-CoA + NAD+ <=> 3-Oxooctanoyl-CoA + NADH + H+ (R04745, EC 1.1.1.35). Catalysed by 3-hydroxyacyl-CoA dehydrogenase / enoyl-CoA hydratase / 3-hydroxybutyryl-CoA epimerase: J163_01458; 3-hydroxyacyl-CoA dehydrogenase: J163_02160.
20) 3-Oxooctanoyl-CoA <=> Hexanoyl-CoA + Acetyl-CoA. Hexanoyl-CoA + Acetyl-CoA <=> CoA + 3-Oxooctanoyl-CoA (R04747, EC 2.3.1.16). Catalysed by acetyl-CoA acyltransferase: J163_02159.
21) Hexanoyl-CoA => trans-Hex-2-enoyl-CoA. Hexanoyl-CoA + FAD <=> trans-Hex-2-enoyl-CoA + FADH2 (R04751, EC 1.3.99.-). Catalysed by acyl-CoA dehydrogenase: J163_03216.
22) trans-Hex-2-enoyl-CoA <=> (S)-Hydroxyhexanoyl-CoA. (S)-Hydroxyhexanoyl-CoA <=> trans-Hex-2-enoyl-CoA + H2O (R04749, EC 4.2.1.17). Catalysed by 3-hydroxyacyl-CoA dehydrogenase / enoyl-CoA hydratase / 3-hydroxybutyryl-CoA epimerase: J163_01458.
23) (S)-Hydroxyhexanoyl-CoA <=> 3-Oxohexanoyl-CoA. (S)-Hydroxyhexanoyl-CoA + NAD+ <=> 3-Oxohexanoyl-CoA + NADH + H+ (R04748, EC 1.1.1.35). Catalysed by 3-hydroxyacyl-CoA dehydrogenase / enoyl-CoA hydratase / 3-hydroxybutyryl-CoA epimerase: J163_01458; 3-hydroxyacyl-CoA dehydrogenase: J163_02160.
24) 3-Oxohexanoyl-CoA <=> Butanoyl-CoA + Acetyl-CoA. Acetyl-CoA + Butanoyl-CoA <=> CoA + 3-Oxohexanoyl-CoA (R01177, EC 2.3.1.16, 2.3.1.9). Catalysed by acetyl-CoA C-acetyltransferase: J163_00327, J163_01489; acetyl-CoA acyltransferase: J163_02159.
25) Butanoyl-CoA <=> Crotonoyl-CoA. Butanoyl-CoA + FAD <=> FADH2 + Crotonoyl-CoA (R01175, EC 1.3.99.-). Catalysed by acyl-CoA dehydrogenase: J163_03216.
26) Crotonoyl-CoA <=> (S)-3-Hydroxybutanoyl-CoA. (S)-3-Hydroxybutanoyl-CoA <=> Crotonoyl-CoA + H2O (R03026, EC 4.2.1.17). Catalysed by 3-hydroxyacyl-CoA dehydrogenase / enoyl-CoA hydratase / 3-hydroxybutyryl-CoA epimerase: J163_01458.
27) (S)-3-Hydroxybutanoyl-CoA <=> Acetoacetyl-CoA. (S)-3-Hydroxybutanoyl-CoA + NAD+ <=> Acetoacetyl-CoA + NADH + H+ (R01975, EC 1.1.1.35). Catalysed by 3-hydroxyacyl-CoA dehydrogenase / enoyl-CoA hydratase / 3-hydroxybutyryl-CoA epimerase: J163_01458; 3-hydroxyacyl-CoA dehydrogenase: J163_02160.
28) Acetoacetyl-CoA <=> Acetyl-CoA. 2 Acetyl-CoA <=> CoA + Acetoacetyl-CoA (R00238, EC 2.3.1.16, 2.3.1.9). Catalysed by acetyl-CoA C-acetyltransferase: J163_00327, J163_01489; acetyl-CoA acyltransferase: J163_02159.

Reaction sequence 3 (genes listed for only part of it):
1) Acetyl-CoA => Malonyl-CoA. ATP + Acetyl-CoA + HCO3- <=> ADP + Orthophosphate + Malonyl-CoA (R00742, EC 6.4.1.2). Catalysed by acetyl-CoA carboxylase, biotin carboxylase subunit: J163_00647; acetyl-CoA carboxylase carboxyl transferase subunit alpha: J163_01547; acetyl-CoA carboxylase carboxyl transferase subunit beta: J163_02878; acetyl-CoA carboxylase biotin carboxyl carrier protein: J163_00649.
2) Malonyl-CoA => Malonyl-[acyl-carrier protein]. Malonyl-CoA + Acyl-carrier protein <=> CoA + Malonyl-[acyl-carrier protein] (R01626, EC 2.3.1.39). Catalysed by [acyl-carrier-protein] S-malonyltransferase: J163_00684, J163_01256.
3) From the substrate of step 1: Acetyl-CoA => Acetyl-[acyl-carrier protein]. Reaction R01624. No gene is listed for this step.
4) Acetyl-[acyl-carrier protein] + Malonyl-[acyl-carrier protein] => Acetoacetyl-[acp]. Reaction R04355 (J163_03782, J163_04213, J163_01259), as in step 1 of reaction sequence 1.
  Alternative to steps 3-4: Acetyl-CoA + Malonyl-[acyl-carrier protein] => Acetoacetyl-[acp]. Acetyl-CoA + Malonyl-[acyl-carrier protein] <=> Acetoacetyl-[acp] + CoA + CO2 (R10707, EC 2.3.1.180). Catalysed by 3-oxoacyl-[acyl-carrier-protein] synthase III: J163_01254, J163_02109, J163_02736.

Further reactions:
  Hexadecanoic acid => Palmitoyl-CoA. ATP + Hexadecanoic acid + CoA <=> AMP + Palmitoyl-CoA + Diphosphate (R01280, EC 6.2.1.3). Catalysed by long-chain-fatty-acid---CoA ligase: J163_02024.
  Hexadecanoyl-[acp] => 3-Oxostearoyl-[acp]. Hexadecanoyl-[acp] + Malonyl-[acyl-carrier protein] <=> 3-Oxostearoyl-[acp] + Acyl-carrier protein + CO2 (R07762, EC 2.3.1.179, 2.3.1.41). Catalysed by 3-oxoacyl-[acyl-carrier-protein] synthase I: J163_03782, J163_04213; 3-oxoacyl-[acyl-carrier-protein] synthase II: J163_01259.
  3-Oxostearoyl-[acp] => (3R)-3-Hydroxyoctadecanoyl-[acyl-carrier protein]. 3-Oxostearoyl-[acp] + NADPH + H+ <=> (3R)-3-Hydroxyoctadecanoyl-[acyl-carrier protein] + NADP+ (R07763, EC 1.1.1.100). Catalysed by 3-oxoacyl-[acyl-carrier protein] reductase: J163_00195, J163_00502, J163_01257, J163_02276, J163_04218.
  (3R)-3-Hydroxyoctadecanoyl-[acyl-carrier protein] => (2E)-Octadecenoyl-[acp]. (3R)-3-Hydroxyoctadecanoyl-[acyl-carrier protein] <=> (2E)-Octadecenoyl-[acp] + H2O (R07764, EC 2.3.1.-, 4.2.1.-). Catalysed by 3-hydroxyacyl-[acyl-carrier-protein] dehydratase: J163_01552.
  Links Stearoyl-CoA and Oleoyl-CoA. Stearoyl-CoA + 2 Ferrocytochrome b5 + Oxygen + 2 H+ <=> Oleoyl-CoA + 2 Ferricytochrome b5 + 2 H2O (R02222, EC 1.14.19.1). Catalysed by stearoyl-CoA desaturase (Delta-9 desaturase): J163_00293, J163_01521.
  Links Stearoyl-CoA and Oleoyl-CoA. Stearoyl-CoA + NADPH + H+ + Oxygen <=> Oleoyl-CoA + NADP+ + 2 H2O (R12048, EC 1.14.19.-). Catalysed by NADPH-dependent stearoyl-CoA 9-desaturase: J163_04086; stearoyl-CoA 9-desaturase NADPH oxidoreductase: J163_04087.

This pathway is Fatty acid metabolism - Xanthomonas citri pv. citri MN11.
KEGG pathway xcr01212
Class: Pathway map

Modules complete in this genome:
  beta-Oxidation, acyl-CoA synthesis (M00086)
  Fatty acid biosynthesis, initiation (M00082)
  Fatty acid biosynthesis, elongation (M00083)
  beta-Oxidation (M00087)
